YT_bin_42_pep (JianfengLiu1/Biohydrogen_GEMs_iMeta): Pentose phosphate pathway
Organism: an organism or community that the file does not name
13 reactions and 12 genes.
The model file names no subsystems; reactions are grouped by the subsystem or pathway that their identifiers have in BiGG, VMH, KEGG or MetaCyc, so a group may be only a fragment of its pathway.

reaction | equation | compartment | EC | gene rule | PMID
2-dehydro-3-deoxy-phosphogluconate aldolase | 2-Dehydro-3-deoxy-D-gluconate 6-phosphate → Glyceraldehyde 3-phosphate + Pyruvate | cytosol | 4.1.2.14, 4.1.2.55 | YT_bin_42_GM000393 | -
Transaldolase | Glyceraldehyde 3-phosphate + Sedoheptulose 7-phosphate ⇌ D-Erythrose 4-phosphate + D-Fructose 6-phosphate | cytosol | 2.2.1.2 | YT_bin_42_GM000831 | -
Sedoheptulose 1,7-bisphosphate D-glyceraldehyde-3-phosphate-lyase | Sedoheptulose 1,7-bisphosphate ⇌ Dihydroxyacetone phosphate + D-Erythrose 4-phosphate | cytosol | 4.1.2.13 | YT_bin_42_GM000369 | -
Transketolase | D-Erythrose 4-phosphate + D-Xylulose 5-phosphate ⇌ D-Fructose 6-phosphate + Glyceraldehyde 3-phosphate | cytosol | 2.2.1.1 | YT_bin_42_GM001374 or YT_bin_42_GM001375 or YT_bin_42_GM001439 or (YT_bin_42_GM001374 and YT_bin_42_GM001375) | -
Transketolase | Alpha-D-Ribose 5-phosphate + D-Xylulose 5-phosphate ⇌ Glyceraldehyde 3-phosphate + Sedoheptulose 7-phosphate | cytosol | 2.2.1.1 | YT_bin_42_GM001374 or YT_bin_42_GM001375 or YT_bin_42_GM001439 or (YT_bin_42_GM001374 and YT_bin_42_GM001375) | -
Phosphofructokinase (s7p) | ATP + Sedoheptulose 7-phosphate → ADP + H+ + Sedoheptulose 1,7-bisphosphate | cytosol | 2.7.1.11 | YT_bin_42_GM000596 or YT_bin_42_GM001806 | -
Sedoheptulose-bisphosphatase | H2O + Sedoheptulose 1,7-bisphosphate → Phosphate + Sedoheptulose 7-phosphate | cytosol | 3.1.3.11, 3.1.3.37 | YT_bin_42_GM000180 | -
G6PDH1 | D-Glucose 6-phosphate + NAD+ → 6-phospho-D-glucono-1,5-lactone + H+ + NADH | cytosol | 1.1.1.363, 1.1.1.388 | - | -
6-phosphogluconolactonase | 6-phospho-D-glucono-1,5-lactone + H2O → 6-Phospho-D-gluconate + H+ | cytosol | 3.1.1.31 | YT_bin_42_GM000483 | -
Phosphogluconate Dehydrogenase | 3 6-Phospho-D-gluconate + 3 NADP+ → 3 CO2 + 3 NADPH + 3 D-Ribulose 5-phosphate | cytosol | - | - | -
Ribulose 5-phosphate 3-epimerase | D-Ribulose 5-phosphate ⇌ D-Xylulose 5-phosphate | cytosol | 5.1.3.1 | YT_bin_42_GM001094 | -
Ribose-5-phosphate isomerase | Alpha-D-Ribose 5-phosphate ⇌ D-Ribulose 5-phosphate | cytosol | 5.3.1.6 | YT_bin_42_GM001044 | -
Phosphogluconate dehydrogenase | 6-Phospho-D-gluconate + NADP+ → CO2 + NADPH + D-Ribulose 5-phosphate | cytosol | 1.1.1.351, 1.1.1.44 | - | -